One subsystem of SRR9220428.asm1 (Gibbons-Lab/2021_microbiome_course_data), a genome-scale metabolic model of an organism or community that the file does not name: 4 reactions and 6 genes.
The model file names no subsystems; reactions are grouped by the subsystem or pathway that their identifiers have in BiGG, VMH, KEGG or MetaCyc, so a group may be only a fragment of its pathway.

1. Selenate adenylyltransferase, EC 2.7.7.4
   ATP + H+ + Selenate => Adenylylselenate + Diphosphate  (cytosol)
   Genes: k141_179_93 or (k141_179_94 and k141_179_95)
   MetaNetX MNXR104310

2. Adenylyl-selenate kinase, EC 2.7.1.25
   Adenylylselenate + ATP => 3'-Phosphoadenylylselenate + ADP + H+  (cytosol)
   Genes: k141_179_93 or (k141_179_94 and k141_179_95)
   MetaNetX MNXR95491

3. O3-Acetyl-L-serine acetate-lyase (adding hydrogen sulfide), cytosol, EC 2.5.1.47
   O-Acetyl-L-serine + Selenide => Acetate + Selenocysteine  (cytosol)
   Genes: k141_99_141 or k141_99_147
   KEGG R03601; MetaNetX MNXR95414

4. Selenocysteine lyase (nadph)
   Nicotinamide adenine dinucleotide phosphate - reduced + Selenocysteine => L-Alanine + Nicotinamide adenine dinucleotide phosphate + Selenide  (cytosol)
   Genes: k141_94_36
   MetaNetX MNXR104313

Genes: k141_99_141, k141_99_147, k141_179_93, k141_179_94, k141_179_95, k141_94_36

Subsystem: Selenoamino acid metabolism